Phenylalanine metabolism in Streptococcus agalactiae CCUG 30636
Subsystem of AGORA2 Streptococcus agalactiae CCUG 30636, a genome-scale metabolic model of Streptococcus agalactiae CCUG 30636, version 2.01. It holds 12 reactions and 15 genes.

reaction | equation | compartment | EC | gene rule | PMID
DDPA: 3-deoxy-D-arabino-heptulosonate 7-phosphate synthetase | D-Erythrose 4-phosphate + H2O + Phosphoenolpyruvate -> 2-Dehydro-3-deoxy-D-arabino-heptonate 7-phosphate + phosphate | cytosol | 4.1.2.15 | unknown gene and SAG0057_RS117245 and unknown gene | -
DHQS: 3-dehydroquinate synthase | 2-Dehydro-3-deoxy-D-arabino-heptonate 7-phosphate -> 3-Dehydroquinate + phosphate | cytosol | 4.2.3.4 | WP_001195735.1 or SAG0057_RS118635 | -
DHQTi: 3-dehydroquinate dehydratase, irreversible | 3-Dehydroquinate -> 3-Dehydroshikimate + H2O | cytosol | 4.2.1.10 | SAG0057_RS118630 | -
SHK3Dr: shikimate dehydrogenase | 3-Dehydroshikimate + H+ + NADPH <-> NADP+ + Shikimate | cytosol | 1.1.1.25 | SAG0057_RS117275 or WP_001086864.1 | -
SHKK: shikimate kinase | ATP + Shikimate -> ADP + H+ + Shikimate 5-phosphate | cytosol | 2.7.1.71 | 1105257.3.979_1.peg | -
PSCVT: 3-phosphoshikimate 1-carboxyvinyltransferase | Phosphoenolpyruvate + Shikimate 5-phosphate <-> 5-O-(1-Carboxyvinyl)-3-phosphoshikimate + phosphate | cytosol | 2.5.1.19 | 1105257.3.978.peg | -
CHORS: chorismate synthase | 5-O-(1-Carboxyvinyl)-3-phosphoshikimate -> chorismate + phosphate | cytosol | 4.2.3.5 | 1105257.3.408.peg | -
CHORM: chorismate mutase | chorismate -> Prephenate | cytosol | 5.4.99.5 | 1105257.3.279_10.peg | -
LARGNAT: L-arogenate:2-oxoglutarate aminotransferase | L-Arogenate + Oxaloacetate <-> L-aspartate + Prephenate | cytosol | 2.6.1.57 | 1105257.3.1223_18.peg or 1105257.3.265_21.peg | -
DHPHEOGAT: 3,4-Dihydroxy-L-phenylalanine:2-oxoglutarate aminotransferase | 2 L-dopa + 2 2-Oxoglutarate <-> 2 3-(4-hydroxyphenyl)pyruvate + 2 L-glutamate + O2 | cytosol | - | serC | -
PHETA1: Phenylalanine Transaminase | 2-Oxoglutarate + L-phenylalanine <-> L-glutamate + keto-phenylpyruvate | cytosol | 2.6.1.1, 2.6.1.42, 2.6.1.5, 2.6.1.57, 2.6.1.58, 2.6.1.9 | 1105257.3.1223_18.peg or 1105257.3.265_21.peg | -
PHYCBOXL: L-Phenylalanine Carboxy-Lyase | H+ + L-phenylalanine -> CO2 + 2-phenylethanamine | cytosol | 4.1.1.28, 4.1.1.53 | SAG0057_RS113570 or WP_000019267.1 | -